Path2Models BMID000000141825: Pentose and glucuronate interconversions
Organism: Sphingobacterium sp. (strain 21)
19 reactions and 31 genes.
The model assigns no subsystems; reactions are grouped by the KEGG pathway of their KEGG reaction, so a group may be only a fragment of its pathway. Arrows are two-way because the pipeline did not curate directions.

1. D-Ribulose-5-phosphate 3-epimerase (MNXR4653_i), EC 5.1.3.1
   D-xylulose 5-phosphate(2-) <-> D-ribulose 5-phosphate(2-)  (intracellular)
   Genes: Sph21_3089 or MetaCyc_GH04_3130_MONOMER

2. ATP:D-ribulose 5-phosphotransferase (MNXR35612_i), EC 2.7.1.16, 2.7.1.47
   H(+) + D-ribulose 5-phosphate(2-) + ADP <-> ATP + D-Ribulose  (intracellular)
   Genes: Sph21_0610 or Sph21_1029

3. L-Arabinose aldose-ketose-isomerase (MNXR765_i), EC 5.3.1.4
   L-arabinopyranose <-> L-Ribulose  (intracellular)
   Genes: Sph21_1031

4. ATP:L-ribulose 5-phosphotransferase (MNXR4587_i), EC 2.7.1.16
   H(+) + ADP + L-ribulose 5-phosphate(2-) <-> L-Ribulose + ATP  (intracellular)
   Genes: Sph21_0610 or Sph21_1029

5. L-ribulose-5-phosphate 4-epimerase (MNXR4588_i), EC 5.1.3.4
   D-xylulose 5-phosphate(2-) <-> L-ribulose 5-phosphate(2-)  (intracellular)
   Genes: Sph21_1030 or MetaCyc_GH04_1045_MONOMER

6. ATP:D-xylulose 5-phosphotransferase (MNXR35620_i), EC 2.7.1.17
   H(+) + D-xylulose 5-phosphate(2-) + ADP <-> ATP + D-Xylulose  (intracellular)
   Genes: Sph21_3964

7. D-xylose aldose-ketose-isomerase (MNXR32596_i), EC 5.3.1.5
   D-xylose <-> D-Xylulose  (intracellular)
   Genes: Sph21_3963

8. D-glucuronate aldose-ketose-isomerase (MNXR2849_i), EC 5.3.1.12
   D-glucopyranuronate <-> D-fructuronate  (intracellular)
   Genes: Sph21_0575 or Sph21_2894

9. D-Galacturonate aldose-ketose-isomerase (MNXR55612_i), EC 5.3.1.12
   D-Tagaturonate <-> alpha-D-galacturonate  (intracellular)
   Genes: Sph21_0575 or Sph21_2894

10. Pectin pectylhydrolase (MNXR35715_i), EC 3.1.1.11
   H2O + a pectin <-> methanol + Pectate  (intracellular)
   Genes: Sph21_2881 or Sph21_2885

11. 4-(4-deoxy-alpha-D-galact-4-enuronosyl)-D-galacturonate lyase (MNXR7141_i), EC 4.2.2.6
   2 5-dehydro-4-deoxy-D-glucuronate <-> 4-(4-deoxy-alpha-D-gluc-4-enuronosyl)-D-galacturonate  (intracellular)
   Genes: Sph21_0475

12. 5-Dehydro-4-deoxy-D-glucuronate ketol-isomerase (MNXR6566_i), EC 5.3.1.17
   5-dehydro-4-deoxy-D-glucuronate <-> 3-deoxy-D-glycero-hexo-2,5-diulosonate  (intracellular)
   Genes: Sph21_0728 or MetaCyc_GH04_743_MONOMER

13. 2-Dehydro-3-deoxy-D-gluconate:NAD+ 5-oxidoreductase (MNXR6834_i), EC 1.1.1.125, 1.1.1.127
   H(+) + NADH(2-) + 3-deoxy-D-glycero-hexo-2,5-diulosonate <-> 2-dehydro-3-deoxy-D-gluconate + NAD(+)  (intracellular)
   Genes: Sph21_0726 or MetaCyc_GH04_741_MONOMER

14. D-mannonate hydro-lyase (MNXR3617_i), EC 4.2.1.8
   H2O + 2-dehydro-3-deoxy-D-gluconate <-> D-mannonate  (intracellular)
   Genes: Sph21_0576 or MetaCyc_GH04_590_MONOMER

15. D-altronate hydro-lyase (2-dehydro-3-deoxy-D-gluconate-forming) (MNXR686_i), EC 4.2.1.7
   H2O + 2-dehydro-3-deoxy-D-gluconate <-> D-altronate  (intracellular)
   Genes: Sph21_0622 or Sph21_2893 or MetaCyc_GH04_636_MONOMER or MetaCyc_GH04_2931_MONOMER

16. D-Altronate:NAD+ 3-oxidoreductase (MNXR32450_i), EC 1.1.1.57, 1.1.1.58
   H(+) + NADH(2-) + D-Tagaturonate <-> D-altronate + NAD(+)  (intracellular)
   Genes: Sph21_2892

17. UDP-glucose:NAD+ 6-oxidoreductase (MNXR24865_i), EC 1.1.1.22
   H2O + UDP-D-glucose(2-) + 2 NAD(+) <-> 3 H(+) + 2 NADH(2-) + UDP-alpha-D-glucuronate(3-)  (intracellular)
   Genes: Sph21_1960 or Sph21_2004 or MetaCyc_GH04_1981_MONOMER or MetaCyc_GH04_2025_MONOMER

18. 2,5-dioxopentanoate:NADP+ 5-oxidoreductase (MNXR5727_i), EC 1.2.1.-, 1.2.1.26, 1.2.1.3
   H2O + NADP(+) + 2,5-dioxopentanoate <-> 2 H(+) + 2-oxoglutarate + NADPH  (intracellular)
   Genes: Sph21_1336

19. UTP:alpha-D-glucose-1-phosphate uridylyltransferase (MNXR37123_i), EC 2.7.7.9
   H(+) + diphosphate(3-) + UDP-D-glucose(2-) <-> H(+) + UTP (3-) + alpha-D-glucose 1-phosphate(2-)  (intracellular)
   Genes: MetaCyc_GH04_1775_MONOMER